One subsystem of EMBL GEMs Staphylococcus lentus F1142, a genome-scale metabolic model of Staphylococcus lentus F1142: 36 reactions and 2 genes.
The model file names no subsystems; reactions are grouped by the subsystem or pathway that their identifiers have in BiGG, VMH, KEGG or MetaCyc, so a group may be only a fragment of its pathway.

1. 23cAMP transport via diffusion (extracellular to periplasm)
   2',3'-Cyclic AMP [extracellular space] <=> 2',3'-Cyclic AMP [periplasm]

2. 23cCMP transport via diffusion (extracellular to periplasm)
   2',3'-Cyclic CMP [extracellular space] <=> 2',3'-Cyclic CMP [periplasm]

3. 23cUMP transport via diffusion (extracellular to periplasm)
   2',3'-Cyclic UMP [extracellular space] <=> 2',3'-Cyclic UMP [periplasm]

4. L-alanine transport via diffusion (extracellular to periplasm)
   L-Alanine [extracellular space] <=> L-Alanine [periplasm]

5. Allantoin transport via diffusion (extracellular to periplasm)
   Allantoin [extracellular space] <=> Allantoin [periplasm]

6. GlcNAc-anhMurNAc transport via diffusion (extracellular to periplasm)
   N-Acetyl-D-glucosamine(anhydrous)N-Acetylmuramic acid [extracellular space] <=> N-Acetyl-D-glucosamine(anhydrous)N-Acetylmuramic acid [periplasm]

7. L-arabinose transport via diffusion (extracellular to periplasm)
   L-Arabinose [extracellular space] <=> L-Arabinose [periplasm]

8. Beta-alanine transport via diffusion (extracellular to periplasm)
   Beta-Alanine [extracellular space] <=> Beta-Alanine [periplasm]

9. Cadmium (Cd+2) transport via diffusion (extracellular to periplasm)
   Cadmium [extracellular space] <=> Cadmium [periplasm]

10. Citrate transport via diffusion (extracellular to periplasm)
   Citrate [extracellular space] <=> Citrate [periplasm]

11. Copper (Cu+2) transport via diffusion (extracellular to periplasm)
   Cu2+ [extracellular space] <=> Cu2+ [periplasm]

12. Cytidine transport via diffusion (extracellular to periplasm)
   Cytidine [extracellular space] <=> Cytidine [periplasm]

13. D-arabinose transport via diffusion (extracellular to periplasm)
   D Arabinose [extracellular space] <=> D Arabinose [periplasm]
   Genes: WP_016999085.1

14. Deoxyribose transport via diffusion extracellular to periplasm
   Deoxyribose [extracellular space] <=> Deoxyribose [periplasm]

15. D-serine transport via diffusion (extracellular to periplasm)
   D-Serine [extracellular space] <=> D-Serine [periplasm]

16. Iron (II) transport via diffusion (extracellular to periplasm)
   Fe2+ [extracellular space] <=> Fe2+ [periplasm]

17. Glucose transport via diffusion (extracellular to periplasm)
   D-Glucose [extracellular space] <=> D-Glucose [periplasm]

18. Glycine transport via diffusion (extracellular to periplasm)
   Glycine [extracellular space] <=> Glycine [periplasm]

19. H2O transport via diffusion (extracellular to periplasm)
   H2O [extracellular space] <=> H2O [periplasm]
   Genes: none (spontaneous)

20. Hexanoate transport via diffusion (extracellular to periplasm)
   Hexanoate (n-C6:0) [extracellular space] <=> Hexanoate (n-C6:0) [periplasm]

21. Inositol transport via diffusion (extracellular to periplasm)
   Myo-Inositol [extracellular space] <=> Myo-Inositol [periplasm]

22. L-alanyl-D-glutamate transport via diffusion (extracellular to periplasm)
   L-alanine-D-glutamate [extracellular space] <=> L-alanine-D-glutamate [periplasm]

23. L-Lyxose transport via diffusion (extracellular to periplasm)
   L-Lyxose [extracellular space] <=> L-Lyxose [periplasm]

24. Melibiose transport via diffusion (extracellular to periplasm)
   Melibiose [extracellular space] <=> Melibiose [periplasm]

25. Magnesium (Mg+2) transport via diffusion (extracellular to periplasm)
   Magnesium [extracellular space] <=> Magnesium [periplasm]

26. Manganese (Mn+2) transport via diffusion (extracellular to periplasm)
   Mn2+ [extracellular space] <=> Mn2+ [periplasm]

27. Ammonia transport via diffusion (extracellular to periplasm)
   Ammonium [extracellular space] <=> Ammonium [periplasm]
   Genes: none (spontaneous)

28. Putrescine transport via diffusion (extracellular to periplasm)
   Putrescine [extracellular space] <=> Putrescine [periplasm]

29. Pyruvate transport via diffusion (extracellular to periplasm)
   Pyruvate [extracellular space] <=> Pyruvate [periplasm]

30. Raffinose transport transport via diffusion extracellular to periplasm
   Raffinose [extracellular space] <=> Raffinose [periplasm]
   Genes: WP_016999085.1

31. Ribose transport via diffusion (extracellular to periplasm)
   D-Ribose [extracellular space] <=> D-Ribose [periplasm]

32. Salicin transport transport via diffusion extracellular to periplasm
   Salicin [extracellular space] <=> Salicin [periplasm]
   Genes: WP_016999085.1

33. Sucrose transport transport via diffusion (extracellular to periplasm)
   Sucrose [extracellular space] <=> Sucrose [periplasm]

34. Sucrose transport via permease
   Sucrose [periplasm] => Sucrose [cytosol]
   Genes: WP_037539307.1

35. D-xylose transport via diffusion (extracellular to periplasm)
   D-Xylose [extracellular space] <=> D-Xylose [periplasm]

36. Zinc (Zn+2) transport via diffusion (extracellular to periplasm)
   Zinc [extracellular space] <=> Zinc [periplasm]

Subsystem: Transport, Outer Membrane Porin